EMBL GEMs Fournierella massiliensis AM2: Murein Biosynthesis
Organism: Fournierella massiliensis AM2
11 reactions and 4 genes.
The model file names no subsystems; reactions are grouped by the subsystem or pathway that their identifiers have in BiGG, VMH, KEGG or MetaCyc, so a group may be only a fragment of its pathway.

- N-Acetyl-D-mannosamine + H2O + Phosphoenolpyruvate → N-Acetylneuraminate + Phosphate in the cytosol. N-Acetylneuraminate pyruvate-lyase (EC 2.5.1.56), encoded by neuB.
- H2O + Two linked disacharide pentapeptide and tripeptide murein units (uncrosslinked, middle of chain) → D-Alanine + Two linked disacharide tetrapeptide and tripeptide murein units (uncrosslinked, middle of chain) in the periplasm. Murein D,D-carboxypeptidase (murein5p3p) (periplasm) (EC 3.4.16.4), encoded by WP_058965340.1.
- 2 Undecaprenyl-diphospho-N-acetylmuramoyl-(N-acetylglucosamine)-L-ala-D-glu-meso-2,6-diaminopimeloyl-D-ala-D-ala [cytosol] → 2 H+ [cytosol] + 2 Undecaprenyl diphosphate [cytosol] + Two linked disacharide pentapeptide murein units (uncrosslinked, middle of chain) [periplasm]. Murein polymerizing transglycosylase, encoded by WP_058965764.1.
- Two linked disacharide pentapeptide murein units (uncrosslinked, middle of chain) → D-Alanine + Two disacharide linked murein units, pentapeptide crosslinked tetrapeptide (A2pm->D-ala) (middle of chain) in the periplasm. Murein crosslinking transpeptidase 1A:(A2pm->D-ala) (periplasm), encoded by WP_058964154.1.
- H2O + Two disacharide linked murein units, pentapeptide crosslinked tetrapeptide (A2pm->D-ala) (middle of chain) → D-Alanine + Two disacharide linked murein units, tetrapeptide corsslinked tetrapeptide (A2pm->D-ala) (middle of chain) in the periplasm. Murein D,D-carboxypeptidase (murein5px4p) (periplasm) (EC 3.4.16.4), encoded by WP_058965340.1.
- Two linked disacharide pentapeptide murein units (uncrosslinked, middle of chain) → D-Alanyl-D-alanine + Two disacharide linked murein units, pentapeptide corsslinked tripeptide (A2pm->A2pm) (middle of chain) in the periplasm. Murein crosslinking transpeptidase 1B:(A2pm->A2pm) (periplasm), encoded by WP_058964154.1.
- H2O + Two linked disacharide pentapeptide murein units (uncrosslinked, middle of chain) → D-Alanine + Two linked disacharide pentapeptide and tetrapeptide murein units (uncrosslinked, middle of chain) in the periplasm. Murein D,D-carboxypeptidase (murein5p5p) (periplasm) (EC 3.4.16.4), encoded by WP_058965340.1.
- H2O + Two linked disacharide pentapeptide and tetrapeptide murein units (uncrosslinked, middle of chain) → D-Alanine + Two linked disacharide tetrapeptide murein units (uncrosslinked, middle of chain) in the periplasm. Murein D,D-carboxypeptidase (murein5p4p) (periplasm) (EC 3.4.16.4), encoded by WP_058965340.1.
- Undecaprenyl-diphospho-N-acetylmuramoyl-(N-acetylglucosamine)-L-ala-D-glu-meso-2,6-diaminopimeloyl-D-ala-D-ala [cytosol] + Two linked disacharide pentapeptide murein units (uncrosslinked, middle of chain) [periplasm] → H+ [cytosol] + Undecaprenyl diphosphate [cytosol] + Three linked disacharide pentapeptide murein units (uncrosslinked, middle of chain) [periplasm]. Murein polymerizing transglycosylase 2 (three linked units), no gene assigned.
- Three linked disacharide pentapeptide murein units (uncrosslinked, middle of chain) → 2 D-Alanine + Three disacharide linked murein units (pentapeptide crosslinked tetrapeptide (A2pm->D-ala) tetrapeptide corsslinked tetrapeptide (A2pm->D-ala)) (middle of chain) in the periplasm. Murein crosslinking transpeptidase 1A:(A2pm->D-ala) (periplasm), encoded by WP_058964154.1.
- H2O + Three disacharide linked murein units (pentapeptide crosslinked tetrapeptide (A2pm->D-ala) tetrapeptide corsslinked tetrapeptide (A2pm->D-ala)) (middle of chain) → D-Alanine + Three disacharide linked murein units (tetrapeptide crosslinked tetrapeptide (A2pm->D-ala) & tetrapeptide corsslinked tetrapeptide (A2pm->D-ala)) (middle of chain) in the periplasm. Murein D,D-carboxypeptidase (murein5px4px4p) (periplasm) (EC 3.4.16.4), encoded by WP_058965340.1.

Genes: neuB, WP_058964154.1, WP_058965340.1, WP_058965764.1